One subsystem of GCA_013009555.1 (dienerlab/2026_strain_course), a genome-scale metabolic model of an organism or community that the file does not name: 38 reactions and 9 genes.

- NAD + Ethanol <=> H+ + NADH + Acetaldehyde in the cytosol. Ethanol:NAD+ oxidoreductase (EC 1.1.1.1), encoded by CP046176_1_42.
- NAD + Glycerol <=> H+ + NADH + D-Glyceraldehyde in the cytosol. Glycerol:NAD+ oxidoreductase (EC 1.1.1.21), encoded by CP046176_1_1851 or CP046176_1_2644 or CP046176_1_2867 or CP046176_1_3840 or CP046176_1_3841 or CP046176_1_4116 or CP046176_1_42.
- NAD + Retinol <=> H+ + NADH + Retinal in the cytosol. Retinol:NAD+ oxidoreductase (EC 1.1.1.1), encoded by CP046176_1_42.
- NADH + Mevaldate => NAD + Mevalonic acid in the cytosol. (R)-Mevalonate:NAD+ oxidoreductase (EC 1.1.1.1), encoded by CP046176_1_42.
- H+ + NADH + Propanal <=> NAD + Optal in the cytosol. Propane-1,3-diol:NAD+ 1-oxidoreductase (EC 1.1.1.202), encoded by CP046176_1_42.
- NAD + 2-phenylethanol <=> H+ + NADH + alpha-Tolualdehyde in the cytosol. Phenylethylalcohol:NAD+ oxidoreductase (EC 1.1.1.1), encoded by CP046176_1_42.
- NAD + Tyrosol <=> H+ + NADH + 4-Hydroxyphenylacetaldehyde in the cytosol. 4-Hydroxyphenylethanol:NAD+ oxidoreductase (EC 1.1.1.1), encoded by CP046176_1_42.
- NAD + 5beta-Cholestane-3alpha,7alpha,26-triol <=> H+ + NADH + 3alpha,7alpha-Dihydroxy-5beta-cholestan-26-al in the cytosol. rxn03282 (EC 1.1.1.1), encoded by CP046176_1_42.
- NAD + 3,4-Dihydroxyphenylethyleneglycol <=> H+ + NADH + 3,4-Dihydroxymandelaldehyde in the cytosol. 3,4-Dihydroxyphenylethyleneglycol:NAD+ oxidoreductase (EC 1.1.1.1), encoded by CP046176_1_42.
- NAD + Isoamyl alcohol <=> H+ + NADH + 3-Methylbutanal in the cytosol. 3-Methylbutanol:NAD(P) oxidoreductase (EC 1.1.1.1), encoded by CP046176_1_42.
- NAD + 1-Naphthalenemethanol <=> H+ + NADH + 1-Naphthaldehyde in the cytosol. 1-hydroxymethylnaphthalene:NAD+ oxidoreductase (EC 1.1.1.1), encoded by CP046176_1_42.
- NAD + (2-Naphthyl)methanol <=> H+ + NADH + 2-Naphthaldehyde in the cytosol. (2-naphthyl)methanol:NAD+ oxidoreductase (EC 1.1.1.1), encoded by CP046176_1_42.
- H+ + NADH + Chloral hydrate => H2O + NAD + Trichloroethanol in the cytosol. Trichloroethanol:NAD+ oxidoreductase (EC 1.1.1.1), encoded by CP046176_1_42.
- H+ + NADH + Aldophosphamide <=> NAD + Alcophosphamide in the cytosol. alcophosphamide:NAD+ oxidoreductase (EC 1.1.1.1), encoded by CP046176_1_42.
- NAD + 2-Phenyl-1,3-propanediol monocarbamate <=> H+ + NADH + 3-Carbamoyl-2-phenylpropionaldehyde in the cytosol. 2-phenyl-1,3-propanediol monocarbamate:NAD+ oxidoreductase (EC 1.1.1.1), encoded by CP046176_1_42.
- NAD + 4-Hydroxy-5-phenyltetrahydro-1,3-oxazin-2-one <=> H+ + NADH + 5-Phenyl-1,3-oxazinane-2,4-dione in the cytosol. 4-hydroxy-5-phenyltetrahydro-1,3-oxazin-2-one:NAD+ oxidoreductase (EC 1.1.1.1), encoded by CP046176_1_42.
- H+ + NADH + 2-methylpropanal => NAD + Isobutyl alcohol in the cytosol. aldehyde dehydrogenase (isobutyl alcohol, NAD) (EC 1.1.1.1), encoded by CP046176_1_42.
- NAD + trans-3-Chloro-2-propene-1-ol <=> H+ + NADH + 3-Chloroallyl aldehyde in the cytosol. trans-3-Chloro-2-propene-1-ol:NAD+ oxidoreductase (EC 1.1.1.1), encoded by CP046176_1_42.
- NAD + cis-3-Chloro-2-propene-1-ol <=> H+ + NADH + cis-3-Chloroallyl aldehyde in the cytosol. cis-3-Chloro-2-propene-1-ol:NAD+ oxidoreductase (EC 1.1.1.1), encoded by CP046176_1_42.
- NADP + (2R)-2,3-dihydroxy-3-methylbutanoate <=> H+ + NADPH + (2S)-2-hydroxy-2-methyl-3-oxobutanoate in the cytosol. (R)-2,3-Dihydroxy-3-methylbutanoate:NADP+ oxidoreductase (isomerizing) (EC 1.1.1.86), no gene assigned.
- TPP + (2S)-2-hydroxy-2-methyl-3-oxobutanoate <=> Pyruvate + 2-Hydroxyethyl-ThPP in the cytosol. (S)-2-Acetolactate pyruvate-lyase (carboxylating) (EC 2.2.1.6), encoded by CP046176_1_1334.
- 2 Pyruvate + H+ => CO2 + ALCTT in the cytosol. pyruvate:pyruvate acetaldehydetransferase (decarboxylating) (EC 2.2.1.6), encoded by CP046176_1_1334.
- ALCTT + TPP <=> Pyruvate + 2-Hydroxyethyl-ThPP in the cytosol. 2-Acetolactate pyruvate-lyase (carboxylating) (EC 2.2.1.6), encoded by CP046176_1_1334.
- Pyruvate + H+ + TPP => CO2 + 2-Hydroxyethyl-ThPP in the cytosol. pyruvate:thiamin diphosphate acetaldehydetransferase (decarboxylating) (EC 2.2.1.6), encoded by CP046176_1_1334.
- 2-Hydroxyethyl-ThPP + 2-Oxobutyrate <=> TPP + 2-Aceto-2-hydroxybutanoate in the cytosol. (S)-2-Aceto-2-hydroxybutanoate pyruvate-lyase (carboxylating) (EC 2.2.1.6), encoded by CP046176_1_1334.
- 2-Aceto-2-hydroxybutanoate <=> (R)-3-Hydroxy-3-methyl-2-oxopentanoate in the cytosol. (S)-2-Aceto-2-hydroxybutanoate:NADP+ oxidoreductase (isomerizing) (EC 1.1.1.86), no gene assigned.
- NADP + 2,3-Dihydroxy-3-methylvalerate <=> H+ + NADPH + (R)-3-Hydroxy-3-methyl-2-oxopentanoate in the cytosol. (R)-2,3-Dihydroxy-3-methylpentanoate:NADP+ oxidoreductase (isomerizing) (EC 1.1.1.86), no gene assigned.
- H+ + NADPH + 2-Aceto-2-hydroxybutanoate <=> NADP + 2,3-Dihydroxy-3-methylvalerate in the cytosol. ketol-acid reductoisomerase (2-Acetolactate) (EC 1.1.1.86), no gene assigned.
- 2,3-Dihydroxy-3-methylvalerate => H2O + 3MOP in the cytosol. (R)-2,3-Dihydroxy-3-methylpentanoate hydro-lyase (EC 4.2.1.9), encoded by CP046176_1_1333.
- H+ + 3MOP => CO2 + 2-Methylbutanal in the cytosol. (3S)-3-Methyl-2-oxopentanoate carboxy-lyase (EC 4.1.1.72), no gene assigned.
- 2,3-Dihydroxy-3-methylvalerate => H2O + (R)-2-Oxo-3-methylpentanoate in the cytosol. dihydroxy-acid dehydratase (2,3-dihydroxy-3-methylpentanoate) (EC 4.2.1.9), encoded by CP046176_1_1333.
- Pyruvate + H+ + 2-Oxobutyrate => CO2 + 2-Aceto-2-hydroxybutanoate in the cytosol. pyruvate:2-oxobutanoate acetaldehydetransferase (decarboxylating) (EC 2.2.1.6), encoded by CP046176_1_1334.
- 2 Pyruvate + H+ => CO2 + (2S)-2-hydroxy-2-methyl-3-oxobutanoate in the cytosol. pyruvate:pyruvate acetaldehydetransferase (decarboxylating) (EC 2.2.1.6), encoded by CP046176_1_1334.
- (2S)-2-hydroxy-2-methyl-3-oxobutanoate <=> 2-Oxo-3-hydroxyisovalerate in the cytosol. (S)-2-Acetolactate methylmutase (EC 1.1.1.86), no gene assigned.
- NADP + 2,3-Dihydroxy-isovalerate <=> H+ + NADPH + 2-Oxo-3-hydroxyisovalerate in the cytosol. (R)-2,3-Dihydroxy-3-methylbutanoate:NADP+ oxidoreductase (isomerizing) (EC 1.1.1.86), no gene assigned.
- ALCTT + H+ + NADPH => NADP + 2,3-Dihydroxy-isovalerate in the cytosol. 2,3-Dihydroxy-3-methylbutanoate:NADP+ oxidoreductase (isomerizing) (EC 1.1.1.86), no gene assigned.
- 2,3-Dihydroxy-isovalerate => H2O + 3-Methyl-2-oxobutanoate in the cytosol. 2,3-Dihydroxy-3-methylbutanoate hydro-lyase (EC 4.2.1.9), encoded by CP046176_1_1333.
- (2R)-2,3-dihydroxy-3-methylbutanoate => H2O + 3-Methyl-2-oxobutanoate in the cytosol. (R)-2,3-Dihydroxy-3-methylbutanoate hydro-lyase (EC 4.2.1.9), encoded by CP046176_1_1333.

Genes: CP046176_1_1334, CP046176_1_42, CP046176_1_1851, CP046176_1_2644, CP046176_1_2867, CP046176_1_3840, CP046176_1_3841, CP046176_1_4116, CP046176_1_1333

Subsystem: pyruvate fermentation to isobutanol (engineered)